One subsystem of AGORA 1.03 Oxalobacter formigenes OXCC13, a genome-scale metabolic model of Oxalobacter formigenes OXCC13: 102 reactions and 11 genes.

1. S-adenosylhomocysteine nucleosidase, EC 3.2.2.9
   S-Adenosyl-L-homocysteine + H2O => Adenine + S-Ribosyl-L-homocysteine  (cytosol)

2. 14-methyl-hexa-decanoyl-ACP[acyl-carrier-protein] transferase
   14-methyl-hexa-decanoyl-ACP + CoA <=> acyl carrier protein + fa12coa,Anteiso-C17:0 CoA Anteisoheptadecanoyl-CoA  (cytosol)
   Genes: 556269.4.peg.1343

3. 2-methylbutanoyl-CoA[acyl-carrier-protein] transferase
   2-methylbutanoyl-CoA(4-) + acyl carrier protein <=> 2-methylbutanoyl-ACP,2-methylbutyryl-ACP + CoA  (cytosol)
   Genes: 556269.4.peg.1343

4. 12-methyl-tetra-decanoyl-ACP[acyl-carrier-protein] transferase
   12-methyl-tetra-decanoyl-ACP + CoA <=> acyl carrier protein + fa4coa,Anteiso-C15:0 CoA Anteisopentadecanoyl-CoA  (cytosol)
   Genes: 556269.4.peg.1343

5. 2-methylpropionyl-CoA[acyl-carrier-protein] transferase
   acyl carrier protein + isobutyryl-CoA(4-) <=> 2-methylpropionyl-ACP,isobutyryl-ACP + CoA  (cytosol)
   Genes: 556269.4.peg.1343

6. 14-methyl-pentadecanoyl-ACP[acyl-carrier-protein] transferase
   14-methyl-pentadecanoyl-ACP + CoA <=> acyl carrier protein + fa6coa,Iso-C16:0 CoA Isohexadecanoyl-CoA  (cytosol)
   Genes: 556269.4.peg.1343

7. 15-methyl-hexa-decanoyl-ACP[acyl-carrier-protein] transferase
   15-methyl-hexa-decanoyl-ACP + CoA <=> acyl carrier protein + fa11coa, Iso-C17:0 CoA Isoheptadecanoyl-CoA  (cytosol)
   Genes: 556269.4.peg.1343

8. 13-methyl-tetra-decanoyl-ACP[acyl-carrier-protein] transferase
   13-methyl-tetra-decanoyl-ACP + CoA <=> acyl carrier protein + fa3coa,Iso-C15:0 CoA Isopentadecanoyl-CoA  (cytosol)
   Genes: 556269.4.peg.1343

9. 12-methyl-tridecanoyl-ACP[acyl-carrier-protein] transferase
   12-methyl-tridecanoyl-ACP + CoA <=> acyl carrier protein + fa1coa,Iso-C14:0 CoA Isotetradecanoyl-CoA  (cytosol)
   Genes: 556269.4.peg.1343

10. 3-methylbutanoyl-CoA[acyl-carrier-protein] transferase
   acyl carrier protein + Isovaleryl-CoA <=> 3-methylbutanoyl-ACP,isovaleryl-ACP + CoA  (cytosol)
   Genes: 556269.4.peg.1343

11. hexadecanoyl-ACP[acyl-carrier-protein] transferase
   CoA + Palmitoyl-ACP (n-C16:0ACP) <=> acyl carrier protein + Palmitoyl-CoA (n-C16:0CoA)  (cytosol)
   Genes: 556269.4.peg.1343

12. stearyl-ACP[acyl-carrier-protein] transferase
   CoA + Octadecanoyl-ACP (n-C18:0ACP) <=> acyl carrier protein + Stearoyl-CoA (n-C18:0CoA)  (cytosol)
   Genes: 556269.4.peg.1343

13. tetradecanoyl-ACP[acyl-carrier-protein] transferase
   CoA + Myristoyl-ACP (n-C14:0ACP) <=> acyl carrier protein + Tetradecanoyl-CoA (n-C14:0CoA)  (cytosol)
   Genes: 556269.4.peg.1343

14. isotetradecanoyl-glycerol-3-phosphate O-acyltransferase
   Glycerol 3-phosphate + H+ + fa1coa,Iso-C14:0 CoA Isotetradecanoyl-CoA => 1-isotetradecanoyl-sn-glycerol 3-phosphate (12-methyl-tridecanoyl, iso-C14) + CoA  (cytosol)
   Genes: 556269.4.peg.1341 and 556269.4.peg.624

15. isopentadecanoyl-glycerol-3-phosphate O-acyltransferase
   Glycerol 3-phosphate + H+ + fa3coa,Iso-C15:0 CoA Isopentadecanoyl-CoA => 1-isopentadecanoyl-sn-glycerol 3-phosphate (13-methyl-tetradecanoyl, iso-C15) + CoA  (cytosol)
   Genes: 556269.4.peg.1341 and 556269.4.peg.624

16. isoheptadecanoyl-glycerol-3-phosphate O-acyltransferase
   Glycerol 3-phosphate + fa11coa, Iso-C17:0 CoA Isoheptadecanoyl-CoA => 1-isoheptadecanoyl-sn-glycerol 3-phosphate (15-methyl-hexadecanoyl, iso-C17) + CoA  (cytosol)
   Genes: 556269.4.peg.1341 and 556269.4.peg.624

17. isohexadecanoyl-glycerol-3-phosphate O-acyltransferase
   Glycerol 3-phosphate + H+ + fa6coa,Iso-C16:0 CoA Isohexadecanoyl-CoA => 1-isohexadecanoyl-sn-glycerol 3-phosphate (14-methyl-pentadecanoyl, iso-C16) + CoA  (cytosol)
   Genes: 556269.4.peg.1341 and 556269.4.peg.624

18. anteisopentadecanoyl-glycerol-3-phosphate O-acyltransferase
   fa4coa,Anteiso-C15:0 CoA Anteisopentadecanoyl-CoA + Glycerol 3-phosphate + H+ => 1-anteisopentadecanoyl-sn-glycerol 3-phosphate (12-methyl-tetradecanoyl, anteiso-C15) + CoA  (cytosol)
   Genes: 556269.4.peg.1341 and 556269.4.peg.624

19. anteisoheptadecanoyl-glycerol-3-phosphate O-acyltransferase
   fa12coa,Anteiso-C17:0 CoA Anteisoheptadecanoyl-CoA + Glycerol 3-phosphate => 1-anteisoheptadecanoyl-sn-glycerol 3-phosphate (14-methyl-hexadecanoyl, anteiso-C17) + CoA  (cytosol)
   Genes: 556269.4.peg.1341 and 556269.4.peg.624

20. CDP-diacylglycerol synthetase (n-C12:0), EC 2.7.7.41
   CTP + H+ + 1,2-didodecanoyl-sn-glycerol 3-phosphate => CDP-1,2-didodecanoylglycerol + Diphosphate  (cytosol)
   Genes: 556269.4.peg.1447

21. Phosphatidylglycerol synthase (n-C12:0), EC 2.7.8.5
   CDP-1,2-didodecanoylglycerol + Glycerol 3-phosphate => CMP + H+ + Phosphatidylglycerophosphate (didodecanoyl, n-C12:0)  (cytosol)
   Genes: 556269.4.peg.424

22. phosphatidylglycerol phosphate phosphatase (n-C14:0), EC 3.1.3.27
   H2O + Phosphatidylglycerophosphate (didodecanoyl, n-C12:0) => Phosphatidylglycerol (didodecanoyl, n-C12:0) + phosphate  (cytosol)
   Genes: 556269.4.peg.687

23. Phosphatidylserine syntase (n-C12:0), EC 2.7.8.8
   CDP-1,2-didodecanoylglycerol + L-serine => CMP + H+ + phosphatidylserine (didodecanoyl, n-C12:0)  (cytosol)
   Genes: 556269.4.peg.1257

24. Phosphatidylserine decarboxylase (n-C12:0), EC 4.1.1.65
   H+ + phosphatidylserine (didodecanoyl, n-C12:0) => CO2 + phosphatidylethanolamine (didodecanoyl, n-C12:0)  (cytosol)
   Genes: 556269.4.peg.1256

25. CDP-diacylglycerol synthetase (n-C14:0), EC 2.7.7.41
   CTP + H+ + 1,2-ditetradecanoyl-sn-glycerol 3-phosphate => CDP-1,2-ditetradecanoylglycerol + Diphosphate  (cytosol)
   Genes: 556269.4.peg.1447

26. Phosphatidylglycerol synthase (n-C14:0)
   CDP-1,2-ditetradecanoylglycerol + Glycerol 3-phosphate => CMP + H+ + Phosphatidylglycerophosphate (ditetradecanoyl, n-C14:0)  (cytosol)
   Genes: 556269.4.peg.424

27. phosphatidylglycerol phosphate phosphatase (n-C14:0)
   H2O + Phosphatidylglycerophosphate (ditetradecanoyl, n-C14:0) => Phosphatidylglycerol (ditetradecanoyl, n-C14:0) + phosphate  (cytosol)
   Genes: 556269.4.peg.687

28. myristoyl-cardiolipin synthase
   2 Phosphatidylglycerol (ditetradecanoyl, n-C14:0) <=> cardiolipin (tetratetradecanoyl, n-C14:0) + Glycerol  (cytosol)
   Genes: 556269.4.peg.764 or 556269.4.peg.796

29. palmitoyl-cardiolipin synthase
   2 Phosphatidylglycerol (dihexadecanoyl, n-C16:0) <=> cardiolipin (tetrahexadecanoyl, n-C16:0) + Glycerol  (cytosol)
   Genes: 556269.4.peg.764 or 556269.4.peg.796

30. stearoyl-cardiolipin synthase
   2 Phosphatidylglycerol (dioctadecanoyl, n-C18:0) <=> cardiolipin (tetraoctadecanoyl, n-C18:0) + Glycerol  (cytosol)
   Genes: 556269.4.peg.764 or 556269.4.peg.796

31. anteisopentadecanoyl-cardiolipin synthase
   2 Phosphatidylglycerol (12-methyl-tetradecanoyl, anteiso-C15) <=> cardiolipin (12-methyl-tetradecanoyl, anteiso-C15) + Glycerol  (cytosol)
   Genes: 556269.4.peg.764 or 556269.4.peg.796

32. anteisoheptadecanoyl-cardiolipin synthase
   2 Phosphatidylglycerol (14-methyl-hexadecanoyl, anteiso-C17) <=> cardiolipin (14-methyl-hexadecanoyl, anteiso-C17) + Glycerol  (cytosol)
   Genes: 556269.4.peg.764 or 556269.4.peg.796

33. isotetradecanoyl-cardiolipin synthase
   2 Phosphatidylglycerol (12-methyltridecanoyl, iso-C14) <=> cardiolipin (12-methyl-tridecanoyl, iso-C14) + Glycerol  (cytosol)
   Genes: 556269.4.peg.764 or 556269.4.peg.796

34. isopentadecanoyl-cardiolipin synthase
   2 Phosphatidylglycerol (13-methyltetradecanoyl, iso-C15) <=> cardiolipin (13-methyl-tetradecanoyl, iso-C15) + Glycerol  (cytosol)
   Genes: 556269.4.peg.764 or 556269.4.peg.796

35. isohexadecanoyl-cardiolipin synthase
   2 Phosphatidylglycerol (14-methylpentadecanoyl, iso-C16) <=> cardiolipin (14-methyl-pentadecanoyl, iso-C16) + Glycerol  (cytosol)
   Genes: 556269.4.peg.764 or 556269.4.peg.796

36. isoheptadecanoyl-cardiolipin synthase
   2 Phosphatidylglycerol (15-methyl-hexadecanoyl, iso-C17) <=> cardiolipin (15-methyl-hexadecanoyl, iso-C17) + Glycerol  (cytosol)
   Genes: 556269.4.peg.764 or 556269.4.peg.796

37. Phosphatidylserine syntase (n-C14:0)
   CDP-1,2-ditetradecanoylglycerol + L-serine => CMP + H+ + phosphatidylserine (ditetradecanoyl, n-C14:0)  (cytosol)
   Genes: 556269.4.peg.1257

38. Phosphatidylserine decarboxylase (n-C14:0)
   H+ + phosphatidylserine (ditetradecanoyl, n-C14:0) => CO2 + phosphatidylethanolamine (ditetradecanoyl, n-C14:0)  (cytosol)
   Genes: 556269.4.peg.1256

39. CDP-diacylglycerol synthetase (n-C14:1), EC 2.7.7.41
   CTP + H+ + 1,2-ditetradec-7-enoyl-sn-glycerol 3-phosphate => CDP-1,2-ditetradec-7-enoylglycerol + Diphosphate  (cytosol)
   Genes: 556269.4.peg.1447

40. Phosphatidylglycerol synthase (n-C14:1)
   CDP-1,2-ditetradec-7-enoylglycerol + Glycerol 3-phosphate => CMP + H+ + Phosphatidylglycerophosphate (ditetradec-7-enoyl, n-C14:1)  (cytosol)
   Genes: 556269.4.peg.424

41. phosphatidylglycerol phosphate phosphatase (n-C14:1)
   H2O + Phosphatidylglycerophosphate (ditetradec-7-enoyl, n-C14:1) => Phosphatidylglycerol (ditetradec-7-enoyl, n-C14:1) + phosphate  (cytosol)
   Genes: 556269.4.peg.687

42. Phosphatidylserine syntase (n-C14:1)
   CDP-1,2-ditetradec-7-enoylglycerol + L-serine => CMP + H+ + phosphatidylserine (ditetradec-7-enoyl, n-C14:1)  (cytosol)
   Genes: 556269.4.peg.1257

43. Phosphatidylserine decarboxylase (n-C14:1)
   H+ + phosphatidylserine (ditetradec-7-enoyl, n-C14:1) => CO2 + phosphatidylethanolamine (ditetradec-7-enoyl, n-C14:1)  (cytosol)
   Genes: 556269.4.peg.1256

44. CDP-diacylglycerol synthetase (n-C16:0), EC 2.7.7.41
   CTP + H+ + 1,2-dihexadecanoyl-sn-glycerol 3-phosphate => CDP-1,2-dihexadecanoylglycerol + Diphosphate  (cytosol)
   Genes: 556269.4.peg.1447

45. Phosphatidylglycerol synthase (n-C16:0), EC 2.7.8.5
   CDP-1,2-dihexadecanoylglycerol + Glycerol 3-phosphate => CMP + H+ + Phosphatidylglycerophosphate (dihexadecanoyl, n-C16:0)  (cytosol)
   Genes: 556269.4.peg.424

46. phosphatidylglycerol phosphate phosphatase (n-C16:0), EC 3.1.3.27
   H2O + Phosphatidylglycerophosphate (dihexadecanoyl, n-C16:0) => Phosphatidylglycerol (dihexadecanoyl, n-C16:0) + phosphate  (cytosol)
   Genes: 556269.4.peg.687

47. Phosphatidylserine syntase (n-C16:0), EC 2.7.8.8
   CDP-1,2-dihexadecanoylglycerol + L-serine => CMP + H+ + phosphatidylserine (dihexadecanoyl, n-C16:0)  (cytosol)
   Genes: 556269.4.peg.1257

48. Phosphatidylserine decarboxylase (n-C16:0), EC 4.1.1.65
   H+ + phosphatidylserine (dihexadecanoyl, n-C16:0) => CO2 + phosphatidylethanolamine (dihexadecanoyl, n-C16:0)  (cytosol)
   Genes: 556269.4.peg.1256

49. CDP-diacylglycerol synthetase (n-C16:1), EC 2.7.7.41
   CTP + H+ + 1,2-dihexadec-9-enoyl-sn-glycerol 3-phosphate => CDP-1,2-dihexadec-9-enoylglycerol + Diphosphate  (cytosol)
   Genes: 556269.4.peg.1447

50. Phosphatidylglycerol synthase (n-C16:1), EC 2.7.8.5
   CDP-1,2-dihexadec-9-enoylglycerol + Glycerol 3-phosphate => CMP + H+ + Phosphatidylglycerophosphate (dihexadec-9-enoyl, n-C16:1)  (cytosol)
   Genes: 556269.4.peg.424

51. phosphatidylglycerol phosphate phosphatase (n-C16:1), EC 3.1.3.27
   H2O + Phosphatidylglycerophosphate (dihexadec-9-enoyl, n-C16:1) => Phosphatidylglycerol (dihexadec-9-enoyl, n-C16:1) + phosphate  (cytosol)
   Genes: 556269.4.peg.687

52. Phosphatidylserine syntase (n-C16:1), EC 2.7.8.8
   CDP-1,2-dihexadec-9-enoylglycerol + L-serine => CMP + H+ + phosphatidylserine (dihexadec-9-enoyl, n-C16:1)  (cytosol)
   Genes: 556269.4.peg.1257

53. Phosphatidylserine decarboxylase (n-C16:1), EC 4.1.1.65
   H+ + phosphatidylserine (dihexadec-9-enoyl, n-C16:1) => CO2 + phosphatidylethanolamine (dihexadec-9enoyl, n-C16:1)  (cytosol)
   Genes: 556269.4.peg.1256

54. CDP-diacylglycerol synthetase (n-C18:0), EC 2.7.7.41
   CTP + H+ + 1,2-dioctadecanoyl-sn-glycerol 3-phosphate => CDP-1,2-dioctadecanoylglycerol + Diphosphate  (cytosol)
   Genes: 556269.4.peg.1447

55. Phosphatidylglycerol synthase (n-C18:0), EC 2.7.8.5
   CDP-1,2-dioctadecanoylglycerol + Glycerol 3-phosphate => CMP + H+ + Phosphatidylglycerophosphate (dioctadecanoyl, n-C18:0)  (cytosol)
   Genes: 556269.4.peg.424

56. phosphatidylglycerol phosphate phosphatase (n-C18:0), EC 3.1.3.27
   H2O + Phosphatidylglycerophosphate (dioctadecanoyl, n-C18:0) => Phosphatidylglycerol (dioctadecanoyl, n-C18:0) + phosphate  (cytosol)
   Genes: 556269.4.peg.687

57. Phosphatidylserine syntase (n-C18:0), EC 2.7.8.8
   CDP-1,2-dioctadecanoylglycerol + L-serine => CMP + H+ + phosphatidylserine (dioctadecanoyl, n-C18:0)  (cytosol)
   Genes: 556269.4.peg.1257

58. Phosphatidylserine decarboxylase (n-C18:0), EC 4.1.1.65
   H+ + phosphatidylserine (dioctadecanoyl, n-C18:0) => CO2 + phosphatidylethanolamine (dioctadecanoyl, n-C18:0)  (cytosol)
   Genes: 556269.4.peg.1256

59. CDP-diacylglycerol synthetase (n-C18:1), EC 2.7.7.41
   CTP + H+ + 1,2-dioctadec-11-enoyl-sn-glycerol 3-phosphate => CDP-1,2-dioctadec-11-enoylglycerol + Diphosphate  (cytosol)
   Genes: 556269.4.peg.1447

60. Phosphatidylglycerol synthase (n-C18:1), EC 2.7.8.5
   CDP-1,2-dioctadec-11-enoylglycerol + Glycerol 3-phosphate => CMP + H+ + Phosphatidylglycerophosphate (dioctadec-11-enoyl, n-C18:1)  (cytosol)
   Genes: 556269.4.peg.424

61. phosphatidylglycerol phosphate phosphatase (n-C18:1), EC 3.1.3.27
   H2O + Phosphatidylglycerophosphate (dioctadec-11-enoyl, n-C18:1) => Phosphatidylglycerol (dioctadec-11-enoyl, n-C18:1) + phosphate  (cytosol)
   Genes: 556269.4.peg.687

62. Phosphatidylserine syntase (n-C18:1), EC 2.7.8.8
   CDP-1,2-dioctadec-11-enoylglycerol + L-serine => CMP + H+ + phosphatidylserine (dioctadec-11-enoyl, n-C18:1)  (cytosol)
   Genes: 556269.4.peg.1257

63. Phosphatidylserine decarboxylase (n-C18:1), EC 4.1.1.65
   H+ + phosphatidylserine (dioctadec-11-enoyl, n-C18:1) => CO2 + phosphatidylethanolamine (dioctadec-11-enoyl, n-C18:1)  (cytosol)
   Genes: 556269.4.peg.1256

64. anteisopentadecanoyl-phosphatidate cytidylyltransferase
   CTP + H+ + 1,2-dianteisopentadecanoyl-sn-glycerol 3-phosphate (12-methyl-tetradecanoyl, anteiso-C15) => CDP-1,2-dianteisopentadecanoylglycerol (12-methyl-tetradecanoyl, anteiso-C15) + Diphosphate  (cytosol)
   Genes: 556269.4.peg.1447

65. anteisopentadecanoyl-CDPdiacylglycerolsn-glycerol-3-phosphate 3-phosphatidyltransferase
   CDP-1,2-dianteisopentadecanoylglycerol (12-methyl-tetradecanoyl, anteiso-C15) + Glycerol 3-phosphate => CMP + H+ + Phosphatidylglycerophosphate (12-methyl-tetradecanoyl, anteiso-C15)  (cytosol)
   Genes: 556269.4.peg.424

66. anteisopentadecanoyl-Phosphatidylglycerophosphate phosphohydrolase
   H2O + Phosphatidylglycerophosphate (12-methyl-tetradecanoyl, anteiso-C15) => Phosphatidylglycerol (12-methyl-tetradecanoyl, anteiso-C15) + phosphate  (cytosol)
   Genes: 556269.4.peg.687

67. anteisopentadecanoyl-CDPdiacylglycerol-serine O-phosphatidyltransferase
   CDP-1,2-dianteisopentadecanoylglycerol (12-methyl-tetradecanoyl, anteiso-C15) + L-serine => CMP + H+ + Phosphatidylserine (12-methyl-tetradecanoyl, anteiso-C15)  (cytosol)
   Genes: 556269.4.peg.1257

68. anteisopentadecanoyl-phosphatidylserine decarboxylase
   H+ + Phosphatidylserine (12-methyl-tetradecanoyl, anteiso-C15) => CO2 + Phosphatidylethanolamine (12-methyl-tetradecanoyl, anteiso-C15)  (cytosol)
   Genes: 556269.4.peg.1256

69. anteisoheptadecanoyl-phosphatidate cytidylyltransferase
   CTP + H+ + 1,2-dianteisoheptadecanoyl-sn-glycerol 3-phosphate (14-methyl-hexadecanoyl, anteiso-C17) => CDP-1,2-dianteisoheptadecanoylglycerol (14-methyl-hexadecanoyl, anteiso-C17) + Diphosphate  (cytosol)
   Genes: 556269.4.peg.1447

70. anteisoheptadecanoyl-CDPdiacylglycerolsn-glycerol-3-phosphate 3-phosphatidyltransferase
   CDP-1,2-dianteisoheptadecanoylglycerol (14-methyl-hexadecanoyl, anteiso-C17) + Glycerol 3-phosphate => CMP + H+ + Phosphatidylglycerophosphate (14-methyl-hexadecanoyl, anteiso-C17)  (cytosol)
   Genes: 556269.4.peg.424

71. anteisoheptadecanoyl-Phosphatidylglycerophosphate phosphohydrolase
   H2O + Phosphatidylglycerophosphate (14-methyl-hexadecanoyl, anteiso-C17) => Phosphatidylglycerol (14-methyl-hexadecanoyl, anteiso-C17) + phosphate  (cytosol)
   Genes: 556269.4.peg.687

72. anteisoheptadecanoyl-CDPdiacylglycerol-serine O-phosphatidyltransferase
   CDP-1,2-dianteisoheptadecanoylglycerol (14-methyl-hexadecanoyl, anteiso-C17) + L-serine => CMP + H+ + Phosphatidylserine (14-methyl-hexadecanoyl, anteiso-C17)  (cytosol)
   Genes: 556269.4.peg.1257

73. anteisoheptadecanoyl-phosphatidylserine decarboxylase
   H+ + Phosphatidylserine (14-methyl-hexadecanoyl, anteiso-C17) => CO2 + Phosphatidylethanolamine (14-methyl-hexadecanoyl, anteiso-C17)  (cytosol)
   Genes: 556269.4.peg.1256

74. isotetradecanoyl-phosphatidate cytidylyltransferase
   CTP + H+ + 1,2-diisotetradecanoyl-sn-glycerol 3-phosphate (12-methyl-tridecanoyl, iso-C14) => CDP-1,2-diisotetradecanoylglycerol (12-methyl-tridecanoyl, iso-C14) + Diphosphate  (cytosol)
   Genes: 556269.4.peg.1447

75. isotetradecanoyl-CDPdiacylglycerolsn-glycerol-3-phosphate 3-phosphatidyltransferase
   CDP-1,2-diisotetradecanoylglycerol (12-methyl-tridecanoyl, iso-C14) + Glycerol 3-phosphate => CMP + H+ + Phosphatidylglycerophosphate (12-methyltridecanoyl, iso-C14)  (cytosol)
   Genes: 556269.4.peg.424

76. isotetradecanoyl-Phosphatidylglycerophosphate phosphohydrolase
   H2O + Phosphatidylglycerophosphate (12-methyltridecanoyl, iso-C14) => Phosphatidylglycerol (12-methyltridecanoyl, iso-C14) + phosphate  (cytosol)
   Genes: 556269.4.peg.687

77. isotetradecanoyl-CDPdiacylglycerol-serine O-phosphatidyltransferase
   CDP-1,2-diisotetradecanoylglycerol (12-methyl-tridecanoyl, iso-C14) + L-serine => CMP + H+ + Phosphatidylserine (12-methyl-tridecanoyl, iso-C14)  (cytosol)
   Genes: 556269.4.peg.1257

78. isotetradecanoyl-phosphatidylserine decarboxylase
   H+ + Phosphatidylserine (12-methyl-tridecanoyl, iso-C14) => CO2 + Phosphatidylethanolamine (12-methyl-tridecanoyl, iso-C14)  (cytosol)
   Genes: 556269.4.peg.1256

79. isopentadecanoyl-phosphatidate cytidylyltransferase
   CTP + H+ + 1,2-diisopentadecanoyl-sn-glycerol 3-phosphate (13-methyl-tetradecanoyl, iso-C15) => CDP-1,2-diisopentadecanoylglycerol (13-methyl-tetradecanoyl, iso-C15) + Diphosphate  (cytosol)
   Genes: 556269.4.peg.1447

80. isopentadecanoyl-CDPdiacylglycerolsn-glycerol-3-phosphate 3-phosphatidyltransferase
   CDP-1,2-diisopentadecanoylglycerol (13-methyl-tetradecanoyl, iso-C15) + Glycerol 3-phosphate => CMP + H+ + Phosphatidylglycerophosphate (13-methyltetradecanoyl, iso-C15)  (cytosol)
   Genes: 556269.4.peg.424

81. isopentadecanoyl-Phosphatidylglycerophosphate phosphohydrolase
   H2O + Phosphatidylglycerophosphate (13-methyltetradecanoyl, iso-C15) => Phosphatidylglycerol (13-methyltetradecanoyl, iso-C15) + phosphate  (cytosol)
   Genes: 556269.4.peg.687

82. isopentadecanoyl-CDPdiacylglycerol-serine O-phosphatidyltransferase
   CDP-1,2-diisopentadecanoylglycerol (13-methyl-tetradecanoyl, iso-C15) + L-serine => CMP + H+ + Phosphatidylserine (13-methyl-tetradecanoyl, iso-C15)  (cytosol)
   Genes: 556269.4.peg.1257

83. isopentadecanoyl-phosphatidylserine decarboxylase
   H+ + Phosphatidylserine (13-methyl-tetradecanoyl, iso-C15) => CO2 + Phosphatidylethanolamine (13-methyl-tetradecanoyl, iso-C15)  (cytosol)
   Genes: 556269.4.peg.1256

84. isohexadecanoyl-phosphatidate cytidylyltransferase
   CTP + H+ + 1,2-diisohexadecanoyl-sn-glycerol 3-phosphate (14-methyl-pentadecanoyl, iso-C16) => CDP-1,2-diisohexadecanoylglycerol (14-methyl-pentadecanoyl, iso-C16) + Diphosphate  (cytosol)
   Genes: 556269.4.peg.1447

85. isohexadecanoyl-CDPdiacylglycerolsn-glycerol-3-phosphate 3-phosphatidyltransferase
   CDP-1,2-diisohexadecanoylglycerol (14-methyl-pentadecanoyl, iso-C16) + Glycerol 3-phosphate => CMP + H+ + Phosphatidylglycerophosphate (14-methylpentadecanoyl, iso-C16)  (cytosol)
   Genes: 556269.4.peg.424

86. isohexadecanoyl-Phosphatidylglycerophosphate phosphohydrolase
   H2O + Phosphatidylglycerophosphate (14-methylpentadecanoyl, iso-C16) => Phosphatidylglycerol (14-methylpentadecanoyl, iso-C16) + phosphate  (cytosol)
   Genes: 556269.4.peg.687

87. isohexadecanoyl-CDPdiacylglycerol-serine O-phosphatidyltransferase
   CDP-1,2-diisohexadecanoylglycerol (14-methyl-pentadecanoyl, iso-C16) + L-serine => CMP + H+ + Phosphatidylserine (14-methyl-pentadecanoyl, iso-C16)  (cytosol)
   Genes: 556269.4.peg.1257

88. isohexadecanoyl-phosphatidylserine decarboxylase
   H+ + Phosphatidylserine (14-methyl-pentadecanoyl, iso-C16) => CO2 + Phosphatidylethanolamine (14-methyl-pentadecanoyl, iso-C16)  (cytosol)
   Genes: 556269.4.peg.1256

89. isoheptadecanoyl-phosphatidate cytidylyltransferase
   CTP + H+ + 1,2-diisoheptadecanoyl-sn-glycerol 3-phosphate (15-methyl-hexadecanoyl, iso-C17) => CDP-1,2-diisoheptadecanoylglycerol (15-methyl-hexadecanoyl, iso-C17) + Diphosphate  (cytosol)
   Genes: 556269.4.peg.1447

90. isoheptadecanoyl-CDPdiacylglycerolsn-glycerol-3-phosphate 3-phosphatidyltransferase
   CDP-1,2-diisoheptadecanoylglycerol (15-methyl-hexadecanoyl, iso-C17) + Glycerol 3-phosphate => CMP + H+ + Phosphatidylglycerophosphate (15-methyl-hexadecanoyl, iso-C17)  (cytosol)
   Genes: 556269.4.peg.424

91. isoheptadecanoyl-Phosphatidylglycerophosphate phosphohydrolase
   H2O + Phosphatidylglycerophosphate (15-methyl-hexadecanoyl, iso-C17) => Phosphatidylglycerol (15-methyl-hexadecanoyl, iso-C17) + phosphate  (cytosol)
   Genes: 556269.4.peg.687

92. isoheptadecanoyl-CDPdiacylglycerol-serine O-phosphatidyltransferase
   CDP-1,2-diisoheptadecanoylglycerol (15-methyl-hexadecanoyl, iso-C17) + L-serine => CMP + H+ + Phosphatidylserine (15-methyl-hexadecanoyl, iso-C17)  (cytosol)
   Genes: 556269.4.peg.1257

93. isoheptadecanoyl-phosphatidylserine decarboxylase
   H+ + Phosphatidylserine (15-methyl-hexadecanoyl, iso-C17) => CO2 + Phosphatidylethanolamine (15-methyl-hexadecanoyl, iso-C17)  (cytosol)
   Genes: 556269.4.peg.1256

94. glycerol-3-phosphate acyltransferase (C12:0), EC 2.3.1.15
   Dodecanoyl-ACP (n-C12:0ACP) + Glycerol 3-phosphate => 1-acyl-sn-glycerol 3-phosphate(2-) + acyl carrier protein  (cytosol)
   Genes: 556269.4.peg.1341 and 556269.4.peg.624

95. glycerol-3-phosphate acyltransferase (C14:0), EC 2.3.1.15
   Glycerol 3-phosphate + Myristoyl-ACP (n-C14:0ACP) => 1-tetradecanoyl-sn-glycerol 3-phosphate + acyl carrier protein  (cytosol)
   Genes: 556269.4.peg.1341 and 556269.4.peg.624

96. glycerol-3-phosphate acyltransferase (C14:1), EC 2.3.1.15
   Glycerol 3-phosphate + cis-tetradec-7-enoyl-[acyl-carrier protein] (n-C14:1) => 1-tetradec-7-enoyl-sn-glycerol 3-phosphate + acyl carrier protein  (cytosol)
   Genes: 556269.4.peg.1341 and 556269.4.peg.624

97. glycerol-3-phosphate acyltransferase (C16:0), EC 2.3.1.15
   Glycerol 3-phosphate + Palmitoyl-ACP (n-C16:0ACP) => 1-hexadecanoyl-sn-glycerol 3-phosphate + acyl carrier protein  (cytosol)
   Genes: 556269.4.peg.1341 and 556269.4.peg.624

98. glycerol-3-phosphate acyltransferase (C16:1), EC 2.3.1.15
   Glycerol 3-phosphate + cis-hexadec-9-enoyl-[acyl-carrier protein] (n-C16:1) => 1-hexadec-9-enoyl-sn-glycerol 3-phosphate + acyl carrier protein  (cytosol)
   Genes: 556269.4.peg.1341 and 556269.4.peg.624

99. glycerol-3-phosphate acyltransferase (C18:0), EC 2.3.1.15
   Glycerol 3-phosphate + Octadecanoyl-ACP (n-C18:0ACP) => 1-octadecanoyl-sn-glycerol 3-phosphate + acyl carrier protein  (cytosol)
   Genes: 556269.4.peg.1341 and 556269.4.peg.624

100. glycerol-3-phosphate acyltransferase (C18:1), EC 2.3.1.15
   Glycerol 3-phosphate + cis-octadec-11-enoyl-[acyl-carrier protein] (n-C18:1) => 1-octadec-11-enoyl-sn-glycerol 3-phosphate + acyl carrier protein  (cytosol)
   Genes: 556269.4.peg.1341 and 556269.4.peg.624

101. Glycerol-3-Phosphate Dehydrogenase (NAD), EC 1.1.1.8, 1.1.1.94
   Glycerol 3-phosphate + NAD+ <=> Dihydroxyacetone phosphate + H+ + NADH  (cytosol)
   Genes: 556269.4.peg.817

102. glycerol-3-phosphate dehydrogenase (NADP), EC 1.1.1.94
   Glycerol 3-phosphate + NADP+ <=> Dihydroxyacetone phosphate + H+ + NADPH  (cytosol)
   Genes: 556269.4.peg.817

Genes: 556269.4.peg.1343, 556269.4.peg.764, 556269.4.peg.796, 556269.4.peg.1447, 556269.4.peg.1341, 556269.4.peg.624, 556269.4.peg.817, 556269.4.peg.687, 556269.4.peg.424, 556269.4.peg.1256, 556269.4.peg.1257

Subsystem: Glycerophospholipid metabolism